A KEGG organism pathway
Organism: Xenorhabdus bovienii SS-2004 (Prokaryotes > Bacteria > Enterobacteria > Xenorhabdus)
The steps and any description are KEGG's general ones. This genome's genes are matched to them by orthology.

Reactions
2-Hydroxymuconate <=> gamma-Oxalocrotonate (R03966, EC 5.3.2.6). Catalysed by 4-oxalocrotonate tautomerase: XBJ1_0256.
3-Oxoadipyl-CoA => Succinyl-CoA + Acetyl-CoA. Succinyl-CoA + Acetyl-CoA <=> CoA + 3-Oxoadipyl-CoA (R00829, EC 2.3.1.16). Catalysed by acetyl-CoA acyltransferase: fadA (XBJ1_0516), fadI (XBJ1_2993).
3-Hydroxypimeloyl-CoA => 3-Oxopimeloyl-CoA. 3-Hydroxypimeloyl-CoA + NAD+ <=> 3-Oxopimeloyl-CoA + NADH + H+ (R05305, EC 1.1.1.35). Catalysed by 3-hydroxyacyl-CoA dehydrogenase / enoyl-CoA hydratase / 3-hydroxybutyryl-CoA epimerase: fadJ (XBJ1_2992); 3-hydroxyacyl-CoA dehydrogenase / enoyl-CoA hydratase / 3-hydroxybutyryl-CoA epimerase / enoyl-CoA isomerase: fadB (XBJ1_0517).
3-Oxopimeloyl-CoA => Glutaryl-CoA. 3-Oxopimeloyl-CoA + CoA <=> Glutaryl-CoA + Acetyl-CoA (R05586, EC 2.3.1.16). Catalysed by acetyl-CoA acyltransferase: fadA, fadI.
Crotonoyl-CoA => (S)-3-Hydroxybutanoyl-CoA. (S)-3-Hydroxybutanoyl-CoA <=> Crotonoyl-CoA + H2O (R03026, EC 4.2.1.17). Catalysed by enoyl-CoA hydratase: paaF (XBJ1_0122); 3-hydroxyacyl-CoA dehydrogenase / enoyl-CoA hydratase / 3-hydroxybutyryl-CoA epimerase: fadJ; 3-hydroxyacyl-CoA dehydrogenase / enoyl-CoA hydratase / 3-hydroxybutyryl-CoA epimerase / enoyl-CoA isomerase: fadB.
(S)-3-Hydroxybutanoyl-CoA => Acetoacetyl-CoA. (S)-3-Hydroxybutanoyl-CoA + NADP+ <=> Acetoacetyl-CoA + NADPH + H+ (R01976, EC 1.1.1.157). Catalysed by 3-hydroxybutyryl-CoA dehydrogenase: paaH (XBJ1_0120), XBJ1_2687.
Acetoacetyl-CoA => Acetyl-CoA. 2 Acetyl-CoA <=> CoA + Acetoacetyl-CoA (R00238, EC 2.3.1.16). Catalysed by acetyl-CoA acyltransferase: fadA, fadI.

Compounds on the reference map, across all species
Pyruvate; Acetyl-CoA; Oxaloacetate; Acetaldehyde; Catechol; Succinyl-CoA; Phenol; 4-Hydroxybenzoate; Benzoate; 2,3-Dihydroxybenzoate; 3,4-Dihydroxybenzoate; Acetoacetyl-CoA; Benzoyl-CoA; Glutaryl-CoA; Hydroquinone; 3-Hydroxybenzoate; 2-Hydroxy-2,4-pentadienoate; 2,5-Dihydroxybenzoate; 2-Hydroxymuconate semialdehyde; 3-Oxoadipate; Crotonoyl-CoA; Pimeloyl-CoA; (S)-3-Hydroxybutanoyl-CoA; 3-Carboxy-cis,cis-muconate; 2-Carboxy-2,5-dihydro-5-oxofuran-2-acetate; Benzene; 2-Maleylacetate; 3-Oxoadipyl-CoA; Glutaconyl-1-CoA; cis,cis-Muconate; 2-Hydroxymuconate; 4-Methoxybenzoate; Benzene-1,2,4-triol; 4-Hydroxybenzoyl-CoA; gamma-Oxalocrotonate; 2-Oxo-2,3-dihydrofuran-5-acetate; 4-Hydroxy-2-oxopentanoate; 2-Pyrone-4,6-dicarboxylate; 3-Hydroxy-cis,cis-muconate; cis-1,2-Dihydrobenzene-1,2-diol; 4-Carboxy-4-hydroxy-2-oxoadipate; (1E,3E)-4-Hydroxybuta-1,3-diene-1,2,4-tricarboxylate; (1E)-4-Oxobut-1-ene-1,2,4-tricarboxylate; 3-Carboxy-2-hydroxymuconate semialdehyde; 4-Carboxy-2-hydroxymuconate semialdehyde; 3-Carboxy-2,5-dihydro-5-oxofuran-2-acetate; 2-Hydroxy-2-hydropyrone-4,6-dicarboxylate; Parapyruvate; 4-Methylene-2-oxoglutarate; (1R,6S)-1,6-Dihydroxycyclohexa-2,4-diene-1-carboxylate; Cyclohexa-1,5-diene-1-carbonyl-CoA; 2-Aminobenzenesulfonate; 3-Sulfocatechol; 3-Hydroxypimeloyl-CoA; 3-Oxopimeloyl-CoA; 6-Carboxyhex-2-enoyl-CoA; 6-Hydroxycyclohex-1-ene-1-carbonyl-CoA; Cyclohexa-2,5-diene-1-carbonyl-CoA; Cyclohexa-1,4-diene-1-carbonyl-CoA; Cyclohex-1-ene-1-carbonyl-CoA; 2-Hydroxycyclohexane-1-carbonyl-CoA; 2-Oxocyclohexane-1-carbonyl-CoA; 6-Oxocyclohex-1-ene-1-carbonyl-CoA; Cyclohexane-1-carboxylate; Cyclohexane-1-carbonyl-CoA; (S)-5-Oxo-2,5-dihydrofuran-2-acetate

The pathway described above: Benzoate degradation - Xenorhabdus bovienii SS-2004
KEGG pathway xbo00362
Class: Metabolism > Xenobiotics biodegradation and metabolism
